Cardiolipin Biosynthesis CL(i-14:0/i-16:0/i-20:0/18:2(9Z,11Z)) (SMP0063207, PW064166)

Organism: Homo sapiens
Category: Disease

Summary:
Cardiolipin (CL) is an important component of the inner mitochondrial membrane where it constitutes about 20% of the total lipid composition. It is essential for the optimal function of numerous enzymes that are involved in mitochondrial energy metabolism. (Wikipedia) Cardiolipin biosynthesis occurs mainly in the mitochondria, but there also exists an alternative synthesis route for CDP-diacylglycerol that takes place in the endoplasmic reticulum. This second route may supplement this pathway. All membrane-localized enzymes are coloured dark green in the image. First, dihydroxyacetone phosphate (or glycerone phosphate) from glycolysis is used by the cytosolic enzyme glycerol-3-phosphate dehydrogenase [NAD(+)] to synthesize sn-glycerol 3-phosphate. Second, the mitochondrial outer membrane enzyme glycerol-3-phosphate acyltransferase esterifies an acyl-group to the sn-1 position of sn-glycerol 3-phosphate to form 1-acyl-sn-glycerol 3-phosphate (lysophosphatidic acid or LPA). Third, the enzyme 1-acyl-sn-glycerol-3-phosphate acyltransferase converts LPA into phosphatidic acid (PA or 1,2-diacyl-sn-glycerol 3-phosphate) by esterifying an acyl-group to the sn-2 position of the glycerol backbone. PA is then transferred to the inner mitochondrial membrane to continue cardiolipin synthesis. Fourth, magnesium-dependent phosphatidate cytidylyltransferase catalyzes the conversion of PA into CDP-diacylglycerol. Fifth, CDP-diacylglycerol--glycerol-3-phosphate 3-phosphatidyltransferase synthesizes phosphatidylglycerophosphate (PGP). Sixth, phosphatidylglycerophosphatase and protein-tyrosine phosphatase dephosphorylates PGP to form phosphatidylglycerol (PG). Last, cardiolipin synthase catalyzes the synthesis of cardiolipin by transferring a phosphatidyl group from a second CDP-diacylglycerol to PG. It requires a divalent metal cation cofactor. Newly synthesized cardiolipins undergo remodeling, a process carried out by the enzyme tafazzin. A mutated tafazzin gene disrupts this post-synthetic remodeling and causes Barth syndrome (BTHS), an X-linked human disease (PMID: 16973164). BTHS patients seem to lack acyl specificity and consequently, many potential cardiolipin species can exist (PMID: 16226238).

Steps:
1. NADH + Dihydroxyacetone phosphate + Hydrogen Ion => NAD + Glycerol 3-phosphate; catalysed by Glycerol-3-phosphate dehydrogenase [NAD(+)], cytoplasmic (GPD1)
2. Isotetradecanoyl-CoA + Glycerol 3-phosphate => Coenzyme A + LPA(i-14:0/0:0); catalysed by Glycerol-3-phosphate acyltransferase 1, mitochondrial (GPAM)
3. LPA(i-14:0/0:0) + Isohexadecanoyl-CoA => Coenzyme A + PA(i-14:0/i-16:0); catalysed by 1-acyl-sn-glycerol-3-phosphate acyltransferase epsilon (AGPAT5)
4. Cytidine triphosphate + PA(i-14:0/i-16:0) => CDP-DG(i-14:0/i-16:0) + Pyrophosphate; catalysed by Phosphatidate cytidylyltransferase 2 (CDS2); EC 2.7.7.41
5. CDP-DG(i-14:0/i-16:0) + Glycerol 3-phosphate => Cytidine monophosphate + PGP(i-14:0/i-16:0); catalysed by CDP-diacylglycerol--glycerol-3-phosphate 3-phosphatidyltransferase, mitochondrial (PGS1); EC 2.7.8.5
6. Water + PGP(i-14:0/i-16:0) => PG(i-14:0/i-16:0) + Phosphate; catalysed by Phosphatidylglycerophosphatase and protein-tyrosine phosphatase 1 (PTPMT1)
7. CDP-DG(i-20:0/18:2(9Z,11Z)) + PG(i-14:0/i-16:0) => Cytidine monophosphate + CL(i-14:0/i-16:0/i-20:0/18:2(9Z,11Z)); catalysed by Cardiolipin synthase (CRLS1)

Linked pathways:
Glycolysis via Dihydroxyacetone phosphate

Proteins:
Phosphatidate cytidylyltransferase 2 (CDS2, O95674); Cardiolipin synthase (CRLS1, Q9UJA2); CDP-diacylglycerol--glycerol-3-phosphate 3-phosphatidyltransferase, mitochondrial (PGS1, Q32NB8); Glycerol-3-phosphate acyltransferase 1, mitochondrial (GPAM, Q9HCL2); Glycerol-3-phosphate dehydrogenase [NAD(+)], cytoplasmic (GPD1, P21695); Phosphatidylglycerophosphatase and protein-tyrosine phosphatase 1 (PTPMT1, Q8WUK0); 1-acyl-sn-glycerol-3-phosphate acyltransferase epsilon (AGPAT5, Q9NUQ2)

Metabolites:
CDP-DG(i-14:0/i-16:0); CDP-DG(i-20:0/18:2(9Z,11Z)); CL(i-14:0/i-16:0/i-20:0/18:2(9Z,11Z)); Coenzyme A; Cytidine monophosphate; Cytidine triphosphate; Dihydroxyacetone phosphate; Glycerol 3-phosphate; Hydrogen Ion; Isohexadecanoyl-CoA; Isotetradecanoyl-CoA; LPA(i-14:0/0:0); NAD; NADH; PA(i-14:0/i-16:0); PG(i-14:0/i-16:0); PGP(i-14:0/i-16:0); Phosphate; Pyrophosphate; Water

References:
PMID 16678169, PMID 21173190, PMID 22409430, PMID 18238778, PMID 16460752, PMID 24549054, PMID 7772607, PMID 14702039, PMID 17974005